Starch and sucrose metabolism in Salmonella enterica subsp enterica serovar Newport str Henan 3
Subsystem of AGORA2 Salmonella enterica subsp enterica serovar Newport str Henan 3, a genome-scale metabolic model of Salmonella enterica subsp enterica serovar Newport str Henan 3, version 2.01. It holds 24 reactions and 27 genes.

1. Amylomaltase (maltotriose) (AMALT1), EC 2.4.1.25
   Maltose + maltotriose → D-glucose + Maltotetraose  (cytosol)
   Genes: G208_RS40255
   MetaNetX MNXR94163

2. beta-glucosidase (methyl-alpha-D-glucoside) (MADGBG), EC 3.2.1.21
   H2O + alpha-Methyl-D-glucoside ⇌ D-glucose + methanol  (cytosol)
   Genes: WP_000871555.1 or G208_RS41485
   MetaNetX MNXR94312

3. beta-glucosidase (MBDGBG), EC 3.2.1.21
   H2O + beta-Methylglucoside ⇌ D-glucose + methanol  (cytosol)
   Genes: G208_RS41485 or WP_000871555.1
   MetaNetX MNXR94313

4. Sucrose:sucrose 1F-beta-D-fructosyltransferase (S1FBFRCTSLT)
   2 Sucrose ⇌ 1F-beta-D-Fructosylsucrose + D-glucose  (cytosol)
   Genes: WP_000191406.1 or G208_RS30245

5. Amylomaltase (maltotetraose) (AMALT2), EC 2.4.1.25
   Maltose + Maltotetraose → D-glucose + maltopentaose  (cytosol)
   Genes: G208_RS40255
   MetaNetX MNXR94164

6. Amylomaltase (maltopentaose) (AMALT3), EC 2.4.1.25
   Maltose + maltopentaose → D-glucose + Maltohexaose  (cytosol)
   Genes: G208_RS40255
   MetaNetX MNXR94165

7. Amylomaltase (maltohexaose) (AMALT4), EC 2.4.1.25
   Maltose + Maltohexaose → D-glucose + maltoheptaose  (cytosol)
   Genes: G208_RS40255
   MetaNetX MNXR94166

8. Maltodextrin phosphorylase (maltoheptaose) (MLTP3), EC 2.4.1.1
   maltoheptaose + phosphate ⇌ D-Glucose 1-phosphate + Maltohexaose  (cytosol)
   Genes: G208_RS40260 or WP_000082250.1
   MetaNetX MNXR39736

9. 3 phospho D glyceroyl phosphate alpha D glucose 1 phosphate 6 phosphotransferase (G16BPS)
   3-Phospho-D-glyceroyl phosphate + D-Glucose 1-phosphate ⇌ 3-Phospho-D-glycerate + Alpha-D-Glucose 1,6-bisphosphate  (cytosol)
   Genes: G208_RS43540
   MetaNetX MNXR33785

10. Glucose-1-phosphate cytidylyltransferase (EC 2.7.7.33) (G1PCT)
   CTP + D-Glucose 1-phosphate + H+ ⇌ CDPglucose + Diphosphate  (cytosol)
   Genes: G208_RS24830 or WP_000648783.1
   MetaNetX MNXR71287

11. Maltodextrin phosphorylase (maltopentaose) (MLTP1), EC 2.4.1.1
   maltopentaose + phosphate ⇌ D-Glucose 1-phosphate + Maltotetraose  (cytosol)
   Genes: WP_000082250.1 or G208_RS40260
   MetaNetX MNXR83380

12. Maltodextrin phosphorylase (maltohexaose) (MLTP2), EC 2.4.1.1
   Maltohexaose + phosphate ⇌ D-Glucose 1-phosphate + maltopentaose  (cytosol)
   Genes: G208_RS40260 or WP_000082250.1
   MetaNetX MNXR39735

13. 1,4-beta-D-Glucan glucohydrolase (BGLA), EC 3.2.1.21
   cellobiose + H2O → 2 D-glucose  (cytosol)
   Genes: WP_000871555.1 or G208_RS41485
   MetaNetX MNXR6106

14. beta-glucoside kinase, cellobiose kinase (CELLBK)
   ATP + cellobiose → 6-Phospho-beta-D-glucosyl-(1,4)-D-glucose + ADP + H+  (cytosol)
   Genes: G208_RS29240 or WP_001257323.1
   MetaNetX MNXR26477

15. glycogen synthase (ADPGlc) (GLCS1), EC 2.4.1.21
   ADP alpha-D-glucoside(2-) → ADP + Glycogen + H+  (cytosol)
   Genes: G208_RS40330
   MetaNetX MNXR80378

16. glycogen phosphorylase (GLCP)
   Glycogen + phosphate → D-Glucose 1-phosphate  (cytosol)
   Genes: (WP_000082250.1 or G208_RS40260) or (WP_000993424.1 or G208_RS40325)
   MetaNetX MNXR93939

17. Alpha-Glucosidase (MALT), EC 3.2.1.20
   H2O + Maltose → 2 D-glucose  (cytosol)
   Genes: WP_000107279.1 or G208_RS42400
   KEGG R00028; MetaNetX MNXR101350

18. maltose-6-phosphate hydrolase (MALT6PH), EC 3.2.1.122
   H2O + Maltose 6-phosphate → D-Glucose 6-phosphate + D-glucose  (cytosol)
   MetaNetX MNXR93691

19. alpha,alpha-trehalose-phosphate synthase (UDP-forming) (TRE6PS), EC 2.4.1.15
   D-Glucose 6-phosphate + UDPglucose → H+ + alpha,alpha-Trehalose 6-phosphate + UDP  (cytosol)
   Genes: G208_RS25670
   MetaNetX MNXR69996

20. trehalose-6-phosphate hydrolase (TRE6PH), EC 3.2.1.93
   H2O + alpha,alpha-Trehalose 6-phosphate → D-Glucose 6-phosphate + D-glucose  (cytosol)
   Genes: G208_RS32650
   MetaNetX MNXR93690

21. trehalose-phosphatase (TRE6PP), EC 3.1.3.12
   H2O + alpha,alpha-Trehalose 6-phosphate → phosphate + Trehalose  (cytosol)
   Genes: G208_RS25665
   MetaNetX MNXR5121

22. Alpha, Alpha-Trehalase (TREH), EC 3.2.1.28
   H2O + Trehalose → 2 D-glucose  (cytosol)
   Genes: (WP_000612815.1 or G208_RS26330 or WP_000934257.1) or G208_RS40665
   KEGG R06103; MetaNetX MNXR95163

23. maltose O-acetyltransferase (MALTATr), EC 2.3.1.79
   Acetyl-CoA + Maltose ⇌ Acetyl-maltose + CoA  (cytosol)
   Genes: G208_RS42745 or WP_001278792.1
   MetaNetX MNXR3392

24. UDPglucose Pyrophosphohydrolase (UDPGP), EC 3.6.1.45, 3.6.1.8, 3.6.1.9
   H2O + UDPglucose → D-Glucose 1-phosphate + 2 H+ + UMP  (cytosol)
   Genes: G208_RS42855
   KEGG R00287; MetaNetX MNXR105070